Urea cycle in Propionibacterium acnes KPA171202
Subsystem of AGORA 1.03 Propionibacterium acnes KPA171202, a genome-scale metabolic model of Propionibacterium acnes KPA171202. It holds 6 reactions and 4 genes.

1. N-acetylglutamate synthase, EC 2.3.1.1
   Acetyl-CoA + L-glutamate(1-) => N-acetyl-L-glutamate(2-) + CoA + H+  (cytosol)
   Genes: 267747.1.peg.1337

2. N-acetyl-g-glutamyl-phosphate reductase, EC 1.2.1.38
   2-acetamido-5-oxopentanoate + NADP+ + phosphate <=> N-acetyl-L-gamma-glutamyl phosphate(3-) + H+ + NADPH  (cytosol)
   Genes: 267747.1.peg.1338

3. L-Glutamate 5-Semialdehyde Dehydratase (Spontaneous)
   L-Glutamate 5-semialdehyde => 1-Pyrroline-5-carboxylate + H2O + H+  (cytosol)
   Genes: unknown gene

4. ornithine carbamoyltransferase, EC 2.1.3.3
   Carbamoyl phosphate + Ornithine <=> L-citrulline + H+ + phosphate  (cytosol)
   Genes: g.580.peg.1089

5. Ornithine Decarboxylase, EC 4.1.1.17
   H+ + Ornithine => CO2 + Putrescine  (cytosol)
   Genes: g.580.peg.759

6. Spermidine Synthase, EC 2.5.1.16
   S-Adenosylmethioninamine + Putrescine => 5-Methylthioadenosine + H+ + Spermidine  (cytosol)

Genes: 267747.1.peg.1337, 267747.1.peg.1338, g.580.peg.1089, g.580.peg.759